One subsystem of SRR9206341.asm1 (Gibbons-Lab/2021_microbiome_course_data), a genome-scale metabolic model of an organism or community that the file does not name: 8 reactions and 5 genes.
The model file names no subsystems; reactions are grouped by the subsystem or pathway that their identifiers have in BiGG, VMH, KEGG or MetaCyc, so a group may be only a fragment of its pathway.

1. DGTP:pyruvate 2-O-phosphotransferase, cytosol, EC 2.7.1.40
   DGDP + H+ + Phosphoenolpyruvate → DGTP + Pyruvate  (cytosol)
   Genes: k141_9_57

2. Allantoin transport in via proton symport
   Allantoin [extracellular space] + H+ [extracellular space] → Allantoin [cytosol] + H+ [cytosol]

3. AP3S
   ADP + ATP + 4 H+ → P1,P3-Bis(5-adenosyl) triphosphate + Diphosphate  (cytosol)
   Genes: k141_69_160

4. TPHAP
   H2O + P1,P3-Bis(5-adenosyl) triphosphate → ADP + AMP + 5 H+  (cytosol)

5. Deoxyguanosine kinase, EC 2.7.1.113, 2.7.1.145, 2.7.1.74
   ATP + Deoxyguanosine → ADP + DGMP + H+  (cytosol)
   Genes: k141_12_32 or k141_9_38

6. GDPDPKE
   ATP + GTP + 6 H+ → AMP + PppGpp  (cytosol)
   Genes: k141_12_66

7. PPGPPDPE
   H2O + PppGpp → GTP + 7 H+ + Diphosphate  (cytosol)
   Genes: k141_12_66

8. DATP:pyruvate O2-phosphotransferase Purine metabolism EC:2.7.1.40
   DADP + H+ + Phosphoenolpyruvate → DATP + Pyruvate  (cytosol)
   Genes: k141_9_57

Subsystem: Purine metabolism